Path2Models BMID000000141399: Tryptophan metabolism
Organism: Dechloromonas aromatica (strain RCB)
15 reactions and 23 genes.
The model assigns no subsystems; reactions are grouped by the KEGG pathway of their KEGG reaction, so a group may be only a fragment of its pathway. Arrows are two-way because the pipeline did not curate directions.

1. (S)-3-Hydroxybutanoyl-CoA hydro-lyase (MNXR1863_i), EC 4.2.1.-, 4.2.1.116, 4.2.1.17, 4.2.1.55
   H2O + crotonoyl-CoA(4-) ⇌ (S)-3-hydroxybutanoyl-CoA(4-)  (intracellular)
   Genes: Daro_0176 or Daro_1547 or Daro_2350 or Daro_3320 or MetaCyc_GI5B_2160_MONOMER or MetaCyc_GI5B_4090_MONOMER

2. (S)-3-Hydroxybutanoyl-CoA:NAD+ oxidoreductase (MNXR2899_i), EC 1.1.1.157, 1.1.1.211, 1.1.1.35
   H(+) + NADH(2-) + acetoacetyl-CoA(4-) ⇌ (S)-3-hydroxybutanoyl-CoA(4-) + NAD(+)  (intracellular)
   Genes: Daro_1547 or Daro_1549 or Daro_2350 or Daro_0372

3. 2-oxoadipate dehydrogenase complex (MNXR103_i), EC 1.2.1.52, 1.2.4.2, 1.8.1.4, 2.3.1.61
   CoA + 2-oxoadipate(2-) + NAD(+) ⇌ NADH(2-) + CO(2) + glutaryl-CoA(5-)  (intracellular)
   Genes: Daro_2859

4. Glutaryl-CoA:(acceptor) 2,3-oxidoreductase (decarboxylating) (MNXR58248_i), EC 1.3.8.6, 1.3.99.7
   CO(2) + crotonoyl-CoA(4-) + a reduced electron-transfer flavoprotein ⇌ Electron-transferring flavoprotein + glutaryl-CoA(5-)  (intracellular)
   Genes: Daro_0539

5. L-tryptophan:oxygen 2-oxidoreductase (decarboxylating) (MNXR7538_i), EC 1.13.12.3
   dioxygen + L-tryptophan zwitterion ⇌ CO(2) + H2O + indole-3-acetamide  (intracellular)

6. Indole-3-acetamide amidohydrolase (MNXR55042_i), EC 3.5.1.4
   H2O + indole-3-acetamide ⇌ NH4(+) + indole-3-acetate  (intracellular)
   Genes: Daro_1360 or MetaCyc_GI5B_1411_MONOMER or MetaCyc_GI5B_81_MONOMER

7. Indole-3-acetaldehyde:NAD+ oxidoreductase (MNXR654_i), EC 1.2.1.3
   H2O + indole-3-acetaldehyde + NAD(+) ⇌ 2 H(+) + NADH(2-) + indole-3-acetate  (intracellular)
   Genes: Daro_1008

8. 3-Indoleacetonitrile aminohydrolase (MNXR3912_i), EC 3.5.5.1
   H(+) + indole-3-acetonitrile + 2 H2O ⇌ H(+) + NH4(+) + indole-3-acetate  (intracellular)
   Genes: Daro_3329 or MetaCyc_GI5B_3404_MONOMER

9. 2-Aminomuconate semialdehyde:NAD+ 6-oxidoreductase (MNXR30698_i), EC 1.2.1.32
   H2O + 2-aminomuconic 6-semialdehyde + NAD(+) ⇌ 2 H(+) + NADH(2-) + 2-Aminomuconate  (intracellular)
   Genes: Daro_2775 or Daro_3787

10. 5-Hydroxyindoleacetaldehyde:NAD+ oxidoreductase (MNXR275_i), EC 1.2.1.3
   2 H(+) + NADH(2-) + (5-hydroxyindol-3-yl)acetate ⇌ (5-hydroxyindol-3-yl)acetaldehyde + H2O + NAD(+)  (intracellular)
   Genes: Daro_1008

11. 5-hydroxyindoleacetaldehyde:oxygen oxidoreductase (MNXR274_i), EC 1.2.3.1
   H(+) + (5-hydroxyindol-3-yl)acetate + hydrogen peroxide ⇌ (5-hydroxyindol-3-yl)acetaldehyde + H2O + dioxygen  (intracellular)
   Genes: Daro_1008

12. R02670 (MNXR46091_i), EC 1.11.1.21, 1.11.1.6
   2 H(+) + 2 hydrogen peroxide + 2 superoxide + Cinnavalininate ⇌ 2 3-hydroxyanthranilate + 4 dioxygen  (intracellular)
   Genes: Daro_0523 or Daro_3836

13. Indole-3-acetamide hydro-lyase (MNXR15529_i), EC 4.2.1.84
   indole-3-acetamide ⇌ indole-3-acetonitrile + H2O  (intracellular)

14. Acetyl-CoA:acetyl-CoA C-acetyltransferase (MNXR341_i), EC 2.3.1.16, 2.3.1.9
   CoA + acetoacetyl-CoA(4-) ⇌ 2 acetyl-CoA(4-)  (intracellular)
   Genes: Daro_0098 or Daro_1545 or Daro_3022

15. R04293 (MNXR4558_i)
   H2O + quinolinate(2-) ⇌ cis,cis-2-amino-3-(3-oxoprop-1-enyl)but-2-enedioate  (intracellular)